One subsystem of Path2Models BMID000000142443, a genome-scale metabolic model of Francisella tularensis subsp. tularensis (strain NE061598): 5 reactions and 3 genes.
The model assigns no subsystems; reactions are grouped by the KEGG pathway of their KEGG reaction, so a group may be only a fragment of its pathway. Arrows are two-way because the pipeline did not curate directions.

1. L-Phenylalanine:2-oxoglutarate aminotransferase, EC 2.6.1.1, 2.6.1.24, 2.6.1.42, 2.6.1.5, 2.6.1.57, 2.6.1.58, 2.6.1.60, 2.6.1.7, 2.6.1.9
   2-oxoglutarate + L-phenylalanine ⇌ keto-phenylpyruvate + L-glutamate  (intracellular)
   Genes: NE061598_05080 or NE061598_06740

2. L-phenylalanine:NAD+ oxidoreductase (deaminating), EC 1.4.1.20, 1.4.1.9
   H2O + NAD(+) + L-phenylalanine ⇌ H(+) + NADH(2-) + NH4(+) + keto-phenylpyruvate  (intracellular)
   Genes: NE061598_05080 or NE061598_06740

3. L-Phenylalanine:oxygen oxidoreductase (deaminating), EC 1.4.3.2
   H2O + dioxygen + L-phenylalanine ⇌ NH4(+) + keto-phenylpyruvate + hydrogen peroxide  (intracellular)
   Genes: NE061598_05080 or NE061598_06740

4. L-phenylalanine:pyruvate aminotransferase, EC 2.6.1.58
   pyruvate + L-phenylalanine ⇌ keto-phenylpyruvate + L-alanine zwitterion  (intracellular)
   Genes: NE061598_05080 or NE061598_06740

5. L-Phenylalanine:oxygen 2-oxidoreductase (decarboxylating), EC 1.11.1.21, 1.11.1.7
   dioxygen + L-phenylalanine ⇌ CO(2) + 2-phenylacetamide  (intracellular)
   Genes: NE061598_04110

Subsystem: Phenylalanine metabolism